Pathway: Valine, leucine and isoleucine biosynthesis - Escherichia coli O18:K1:H7 UTI89 (UPEC)
KEGG pathway eci00290
Organism: Escherichia coli O18:K1:H7 UTI89 (UPEC) (Prokaryotes > Bacteria > Enterobacteria > Escherichia)
Projected from a reference pathway through KEGG orthologs, so not all of it need apply to this organism.
Class: Metabolism > Amino acid metabolism

Valine/isoleucine biosynthesis, pyruvate => valine / 2-oxobutanoate => isoleucine (module M00019, complete in this genome):
1. Pyruvate => (S)-2-Acetolactate. (S)-2-Acetolactate + CO2 <=> 2 Pyruvate (R00226, EC 2.2.1.6). Catalysed by acetolactate synthase I/II/III large subunit: ilvI (UTI89_C0085), ilvB (UTI89_C4227), ilvG (UTI89_C4324); acetolactate synthase I/III small subunit: ilvH (UTI89_C0086), ilvN (UTI89_C4226); acetolactate synthase II small subunit: ilvM (UTI89_C4325).
2. (S)-2-Acetolactate <=> 3-Hydroxy-3-methyl-2-oxobutanoic acid (R05071, EC 1.1.1.86). Catalysed by ketol-acid reductoisomerase: ilvC (UTI89_C4330).
3. 3-Hydroxy-3-methyl-2-oxobutanoic acid <=> (R)-2,3-Dihydroxy-3-methylbutanoate. (R)-2,3-Dihydroxy-3-methylbutanoate + NADP+ <=> 3-Hydroxy-3-methyl-2-oxobutanoic acid + NADPH + H+ (R04440, EC 1.1.1.86). Catalysed by ketol-acid reductoisomerase: ilvC.
- Alternative to steps 2-3: (S)-2-Acetolactate => (R)-2,3-Dihydroxy-3-methylbutanoate. (R)-2,3-Dihydroxy-3-methylbutanoate + NADP+ <=> (S)-2-Acetolactate + NADPH + H+ (R04439, EC 1.1.1.86). Catalysed by ketol-acid reductoisomerase: ilvC.
4. (R)-2,3-Dihydroxy-3-methylbutanoate => 3-Methyl-2-oxobutanoic acid. (R)-2,3-Dihydroxy-3-methylbutanoate <=> 3-Methyl-2-oxobutanoic acid + H2O (R04441, EC 4.2.1.9). Catalysed by dihydroxy-acid dehydratase: ilvD (UTI89_C4327).
5. 3-Methyl-2-oxobutanoic acid => L-Valine. L-Valine + 2-Oxoglutarate <=> 3-Methyl-2-oxobutanoic acid + L-Glutamate (R01214, EC 2.6.1.42). Catalysed by branched-chain amino acid aminotransferase: ilvE (UTI89_C4326).
6. New starting compound: 2-Oxobutanoate => (S)-2-Aceto-2-hydroxybutanoate. Pyruvate + 2-Oxobutanoate <=> (S)-2-Aceto-2-hydroxybutanoate + CO2 (R08648, EC 2.2.1.6). Catalysed by acetolactate synthase I/II/III large subunit: ilvI, ilvB, ilvG; acetolactate synthase I/III small subunit: ilvH, ilvN; acetolactate synthase II small subunit: ilvM.
7. (S)-2-Aceto-2-hydroxybutanoate <=> (R)-3-Hydroxy-3-methyl-2-oxopentanoate (R05069, EC 1.1.1.86). Catalysed by ketol-acid reductoisomerase: ilvC.
8. (R)-3-Hydroxy-3-methyl-2-oxopentanoate <=> (R)-2,3-Dihydroxy-3-methylpentanoate. (R)-2,3-Dihydroxy-3-methylpentanoate + NADP+ <=> (R)-3-Hydroxy-3-methyl-2-oxopentanoate + NADPH + H+ (R05068, EC 1.1.1.86). Catalysed by ketol-acid reductoisomerase: ilvC.
9. (R)-2,3-Dihydroxy-3-methylpentanoate => (S)-3-Methyl-2-oxopentanoic acid. (R)-2,3-Dihydroxy-3-methylpentanoate <=> (S)-3-Methyl-2-oxopentanoic acid + H2O (R05070, EC 4.2.1.9). Catalysed by dihydroxy-acid dehydratase: ilvD.
10. (S)-3-Methyl-2-oxopentanoic acid => L-Isoleucine. L-Isoleucine + 2-Oxoglutarate <=> (S)-3-Methyl-2-oxopentanoic acid + L-Glutamate (R02199, EC 2.6.1.42). Catalysed by branched-chain amino acid aminotransferase: ilvE.

Leucine biosynthesis, 2-oxoisovalerate => 2-oxoisocaproate (module M00432, complete in this genome):
1. 3-Methyl-2-oxobutanoic acid + Acetyl-CoA => alpha-Isopropylmalate. alpha-Isopropylmalate + CoA <=> Acetyl-CoA + 3-Methyl-2-oxobutanoic acid + H2O (R01213, EC 2.3.3.13). Catalysed by 2-isopropylmalate synthase: leuA (UTI89_C0081).
2. alpha-Isopropylmalate <=> (2R,3S)-3-Isopropylmalate. alpha-Isopropylmalate <=> 2-Isopropylmaleate + H2O (R03968, EC 4.2.1.33). Catalysed by 3-isopropylmalate/(R)-2-methylmalate dehydratase large subunit: leuC (UTI89_C0079); 3-isopropylmalate/(R)-2-methylmalate dehydratase small subunit: leuD (UTI89_C0078). Then: (2R,3S)-3-Isopropylmalate <=> 2-Isopropylmaleate + H2O (R04001, EC 4.2.1.33). Catalysed by 3-isopropylmalate/(R)-2-methylmalate dehydratase large subunit: leuC; 3-isopropylmalate/(R)-2-methylmalate dehydratase small subunit: leuD.
3. (2R,3S)-3-Isopropylmalate => 4-Methyl-2-oxopentanoate. (2R,3S)-3-Isopropylmalate + NAD+ <=> (2S)-2-Isopropyl-3-oxosuccinate + NADH + H+ (R04426, EC 1.1.1.85). Catalysed by 3-isopropylmalate dehydrogenase: leuB (UTI89_C0080). Then: 4-Methyl-2-oxopentanoate + CO2 <=> (2S)-2-Isopropyl-3-oxosuccinate (R01652). Non-enzymatic.

Isoleucine biosynthesis, pyruvate => 2-oxobutanoate (module M00535, partly present):
1. Pyruvate => (R)-2-Methylmalate. Reaction R07399. No gene is listed for this step.
2. (R)-2-Methylmalate => 2-Methylmaleate. (R)-2-Methylmalate <=> 2-Methylmaleate + H2O (R03896, EC 4.2.1.35). Catalysed by 3-isopropylmalate/(R)-2-methylmalate dehydratase large subunit: leuC; 3-isopropylmalate/(R)-2-methylmalate dehydratase small subunit: leuD.
3. 2-Methylmaleate => D-erythro-3-Methylmalate. 2-Methylmaleate + H2O <=> D-erythro-3-Methylmalate (R03898, EC 4.2.1.35). Catalysed by 3-isopropylmalate/(R)-2-methylmalate dehydratase large subunit: leuC; 3-isopropylmalate/(R)-2-methylmalate dehydratase small subunit: leuD.
4. D-erythro-3-Methylmalate => 2-Oxobutanoate. 2-Oxobutanoate + CO2 + NADH + H+ <=> D-erythro-3-Methylmalate + NAD+ (R00994, EC 1.1.1.85). Catalysed by 3-isopropylmalate dehydrogenase: leuB.

Further reactions:
- L-Threonine => 2-Oxobutanoate. L-Threonine <=> 2-Oxobutanoate + Ammonia (R00996, EC 4.3.1.19). Catalysed by threonine dehydratase: tdcB (UTI89_C3552), ilvA (UTI89_C4328).
- 3-Methyl-2-oxobutanoic acid <=> L-Valine. L-Valine + Pyruvate <=> 3-Methyl-2-oxobutanoic acid + L-Alanine (R01215, EC 2.6.1.66). Catalysed by valine--pyruvate aminotransferase: avtA (UTI89_C4114); alanine-synthesizing transaminase: UTI89_C2572.
- L-Leucine <=> 4-Methyl-2-oxopentanoate. L-Leucine + 2-Oxoglutarate <=> 4-Methyl-2-oxopentanoate + L-Glutamate (R01090, EC 2.6.1.42). Catalysed by branched-chain amino acid aminotransferase: ilvE.

Modules complete in this genome:
- Valine/isoleucine biosynthesis, pyruvate => valine / 2-oxobutanoate => isoleucine (M00019)
- Isoleucine biosynthesis, threonine => 2-oxobutanoate => isoleucine (M00570)
- Leucine biosynthesis, 2-oxoisovalerate => 2-oxoisocaproate (M00432)
